One subsystem of B_producta (DriesClose/Validation-PaRMMoSaHN), a genome-scale metabolic model of an organism or community that the file does not name: 5 reactions and 4 genes.

reaction | equation | compartment | EC | gene rule | PMID
N6-(1,2-dicarboxyethyl)AMP AMP-lyase (fumarate-forming) | Adenylosuccinate ⇌ AMP + Fumarate | cytosol | 4.3.2.2 | OCPOBL_25755 | -
1-(5'-Phosphoribosyl)-5-amino-4-(N-succinocarboxamide)-imidazole AMP-lyase | SAICAR ⇌ H+ + Fumarate + AICAR | cytosol | 4.3.2.2 | OCPOBL_25755 | -
5-carboxyamino-1-(5-phospho-D-ribosyl)imidazole carboxymutase | 5-phosphoribosyl-5-carboxyaminoimidazole ⇌ 5'-Phosphoribosyl-4-carboxy-5-aminoimidazole | cytosol | 5.4.99.18 | OCPOBL_12075 | -
1-(5-Phosphoribosyl)-5-amino-4-carboxyimidazole:L-aspartate ligase (ADP-forming) | ATP + L-Aspartate + 5'-Phosphoribosyl-4-carboxy-5-aminoimidazole → Phosphate + H+ + ADP + SAICAR | cytosol | 6.3.2.6 | OCPOBL_25750 | -
NCAIR synthetase and NCAIR mutase | ATP + H2CO3 + AIR → Phosphate + H+ + ADP + 5'-Phosphoribosyl-4-carboxy-5-aminoimidazole | cytosol | - | OCPOBL_23940 | -

Subsystem: inosine-5'-phosphate biosynthesis III